Alanine and aspartate metabolism in Agathobacter rectalis ATCC 33656
Subsystem of Eubacterium rectale ATCC 33656 (vivarium-collective/Rebekahs_Rotation_Project), a genome-scale metabolic model of Agathobacter rectalis ATCC 33656. It holds 8 reactions and 13 genes.

1. Alanine Racemase (ALAR), EC 5.1.1.1
   L-alanine <=> D-alanine  (cytoplasm)
   Genes: 657318.4.peg.1389
   KEGG R00401

2. D-alanine--D-alanine ligase (EC 6.3.2.4) (ALAALA)
   2 D-alanine + ATP => ADP + D-Alanyl-D-alanine + H+ + phosphate  (cytoplasm)
   Genes: 515619.16.peg.2443 or 515619.16.peg.2682

3. argininosuccinate synthase, reversible (ARGSSr), EC 6.3.4.5
   L-aspartate(1-) + ATP + L-citrulline <=> AMP + N(omega)-(L-Arginino)succinate + H+ + Diphosphate  (cytoplasm)
   Genes: 657318.4.peg.967

4. Argininosuccinate Lyase (ARGSL), EC 4.3.2.1
   N(omega)-(L-Arginino)succinate <=> L-argininium(1+) + Fumarate  (cytoplasm)
   Genes: 657318.4.peg.1547 or 657318.4.peg.676
   KEGG R01086

5. Asparagine Synthase (Glutamine-Hydrolysing) (ASNS1), EC 6.3.5.4
   L-aspartate(1-) + ATP + L-glutamine + H2O => AMP + L-asparagine + L-glutamate(1-) + H+ + Diphosphate  (cytoplasm)
   Genes: 657318.4.peg.2894
   KEGG R00578

6. Aspartate Transaminase (ASPTA), EC 2.6.1.1
   2-Oxoglutarate + L-aspartate(1-) <=> L-glutamate(1-) + Oxaloacetate  (cytoplasm)
   Genes: 657318.4.peg.1675 or 657318.4.peg.2125 or 657318.4.peg.2638 or 657318.4.peg.473
   KEGG R00355

7. asparagine synthetase (ASNS2), EC 6.3.1.1
   L-aspartate(1-) + ATP + Ammonium => AMP + L-asparagine + H+ + Diphosphate  (cytoplasm)
   Genes: 657318.4.peg.2155

8. L-aspartase (ASPT), EC 4.3.1.1
   L-aspartate(1-) => Fumarate + Ammonium  (cytoplasm)
   Genes: 657318.4.peg.2316
   KEGG R00490

Genes: 515619.16.peg.2443, 515619.16.peg.2682, 657318.4.peg.1389, 657318.4.peg.1547, 657318.4.peg.676, 657318.4.peg.967, 657318.4.peg.2894, 657318.4.peg.2155, 657318.4.peg.2316, 657318.4.peg.1675, 657318.4.peg.2125, 657318.4.peg.2638, 657318.4.peg.473